One subsystem of C_beijerinckii_13821 (DriesClose/Validation-PaRMMoSaHN), a genome-scale metabolic model of an organism or community that the file does not name: 12 reactions and 7 genes.

reaction | equation | compartment | EC | gene rule | PMID
ATP:D-glucose 6-phosphotransferase | D-Glucose + ATP -> H+ + ADP + D-glucose-6-phosphate | cytosol | 2.7.1.1, 2.7.1.2 | EGBHEG_06615 | -
D-glucose-6-phosphate aldose-ketose-isomerase | D-glucose-6-phosphate <-> D-fructose-6-phosphate | cytosol | 5.3.1.9 | EGBHEG_08375 or EGBHEG_23370 | -
L-glutamine:D-fructose-6-phosphate isomerase (deaminating) | L-Glutamine + D-fructose-6-phosphate <-> L-Glutamate + D-Glucosamine phosphate | cytosol | 2.6.1.16, 5.3.1.19 | EGBHEG_23840 | -
L-glutamine:D-fructose-6-phosphate isomerase (deaminating) | L-Glutamine + 6-O-phosphonato-beta-D-fructofuranose <-> L-Glutamate + D-Glucosamine phosphate | cytosol | 2.6.1.16, 5.3.1.19 | EGBHEG_23840 | -
Acetyl-CoA:D-glucosamine-6-phosphate N-acetyltransferase | Acetyl-CoA + D-Glucosamine phosphate -> H+ + CoA + N-Acetyl-D-glucosamine 6-phosphate | cytosol | 2.3.1.4 | EGBHEG_03015 | -
N-Acetyl-D-glucosamine 1-phosphate 1,6-phosphomutase | N-Acetyl-D-glucosamine 6-phosphate <-> N-Acetyl-D-glucosamine1-phosphate | cytosol | 5.4.2.3, 2.7.5.2 | EGBHEG_23970 | -
UTP:N-acetyl-alpha-D-glucosamine-1-phosphate uridylyltransferase | UTP + N-Acetyl-D-glucosamine1-phosphate <-> PPi + UDP-N-acetylglucosamine | cytosol | 2.7.7.23 | EGBHEG_22745 | -
beta-D-Glucose 6-phosphate ketol-isomerase | beta-D-Glucose 6-phosphate <-> D-fructose-6-phosphate | cytosol | 5.3.1.9 | EGBHEG_08375 or EGBHEG_23370 | -
alpha-D-Glucose 6-phosphate ketol-isomerase | D-glucose-6-phosphate <-> beta-D-Glucose 6-phosphate | cytosol | 5.3.1.9 | EGBHEG_08375 or EGBHEG_23370 | -
ATP:beta-D-glucose 6-phosphotransferase | beta-D-Glucose + ATP -> H+ + ADP + beta-D-Glucose 6-phosphate | cytosol | 2.7.1.1, 2.7.1.2 | EGBHEG_06615 | -
ATP:alpha-D-glucose 6-phosphotransferase | ATP + ALPHA-D-GLUCOSE -> H+ + ADP + 6-O-phosphonato-alpha-D-glucopyranose | cytosol | 2.7.1.1, 2.7.1.2 | EGBHEG_06615 | -
alpha-D-Glucose 6-phosphate ketol-isomerase | 6-O-phosphonato-alpha-D-glucopyranose <-> 6-O-phosphonato-beta-D-fructofuranose | cytosol | 5.3.1.9 | EGBHEG_08375 or EGBHEG_23370 | -

Subsystem: UDP-N-acetyl-D-glucosamine biosynthesis II